YK0002 (franciscozorrilla/melanie_screen_GEMs): Exchange and demand reactions
Organism: an organism or community that the file does not name
188 reactions.

Boundary reactions, extracellular space, both ways: (S)-Propane-1,2-diol; D-Glucose; H2O; 1,4-alpha-D-glucan; 2',3'-Cyclic AMP; 2',3'-Cyclic CMP; 2',3'-Cyclic GMP; 2',3'-Cyclic UMP; 2-Dehydro-D-gluconate; H+; Bicarbonate; 2 Hydroxymethyl phenol; L-Leucine; 3'-GMP; 3 Hydroxyphenylacetic acid; 3-Oxoadipate; 3'-UMP; L-Alanine; Chloride; L-alanine-D-glutamate-meso-2,6-diaminoheptanedioate-D-alanine; Dextrin; L-Arabinose; Acetaldehyde; N-Acetyl-D-glucosamine; Choline; N-Acetyl-D-mannosamine; N-Acetylmuramate; Phosphate; Riboflavin; R Acetoin; Ammonium; 2-Oxoglutarate; L-Malate; D-Alanyl-D-alanine; D-Alanine; L-Glutamine; Glycine; L-Serine; L-Threonine; L-Arginine; Cys-Gly; Maltose; Maltotriose; Starch n=1200 repeat units (300 repeat units amylose, 900 repeat units amylopectin, corresponds to potatoe starch); Amylose (n=300 repeat units, alpha-1,4-glc); N-Acetyl-D-glucosamine(anhydrous)N-Acetylmuramic acid; Fe3+; Arbutin; L-Lysine; Ornithine; L-Aspartate; L-Phenylalanine; Arsenite; Arsenate; Potassium; L-Proline; Beta-Alanine; Cellobiose; Methanol; Alpha Methyl D glucoside; Beta Methylglucoside; Butyrate (n-C4:0); Benzoate; Calcium; Choline sulfate; Citrate; Magnesium; Mn2+; Co2+; Zinc; Succinate; Formate; CO2; Cytosine; Cu2+; Cu+; Cyanate; O2; L-Glutamate; Cytidine; 2-Dehydro-3-deoxy-D-gluconate; Dihydroxyacetone; D-Lactate; Deoxyribose; D-Serine; (enterobacterial common antigen)x4 core oligosaccharide lipid A; Ethanolamine; Fe2+; Fe-enterobactin; D-Fructose; Sn-Glycero-3-phosphocholine; Sn-Glycero-3-phospho-1-inositol; Glycerophosphoserine; D-Galactose; Galactitol; D-Glucosamine; Reduced glutathione; D-Gluconate; D Gluconate; Glycerol 3-phosphate; D-Glyceraldehyde; Glycerol 2-phosphate; Glycogen (n=1500 repeat units) (glc alpha 1,4/6 glc); Glycerol; Oxidized glutathione; Hydrogen peroxide; Guanine; Hydrogen sulfide; L-Histidine; 4-Hydroxyphenylacetate; Hydroquinone; Hypoxanthine; Taurine; L-Isoleucine; KDO(2)-lipid IV(A); Lactose; L-alanine-D-glutamate; L-Cysteate; KDO(2)-lipid (A); L-Lyxose; Maltoheptaose; Maltohexaose; Maltopentaose; Maltotetraose; D-Mannose; 2(alpha-D-Mannosyl)-D-glycerate; Two linked disacharide pentapeptide murein units (uncrosslinked, middle of chain); Two disacharide linked murein units, pentapeptide corsslinked tripeptide (A2pm->A2pm) (middle of chain); Two disacharide linked murein units, tetrapeptide corsslinked tetrapeptide (A2pm->D-ala) (middle of chain); Three disacharide linked murein units (tetrapeptide crosslinked tetrapeptide (A2pm->D-ala) & tetrapeptide corsslinked tetrapeptide (A2pm->D-ala)) (middle of chain); Two linked disacharide tetrapeptide murein units (uncrosslinked, middle of chain); Two linked disacharide tetrapeptide and tripeptide murein units (uncrosslinked, middle of chain); Two linked disacharide pentapeptide and tripeptide murein units (uncrosslinked, middle of chain); Melibiose; L-Methionine; L Methionine S oxide; L methionine R oxide; S-Methyl-L-methionine; D-Mannitol; Molybdate; Undecaprenyl-diphospho-N-acetylmuramoyl-(N-acetylglucosamine)-L-ala-D-glu-meso-2,6-diaminopimeloyl-D-ala-D-ala; Undecaprenyl diphosphate; Methanesulfonate; Nitrogen; NMN; Nitrite; Nitrate; Uridine; (O16 antigen)x4 core oligosaccharide lipid A; Phthiocerol dimycocerosate A (Mtb).
Boundary reactions, extracellular space, both ways: (R)-Pantothenate; Putrescine; Pyridoxine; Pyruvate; Sulfate; L-Valine; Raffinose; Spermidine; D-Ribose; L-Rhamnose; Salmochelin-S4-Fe-III; Salmochelin-S4; Salicin; D-Sorbitol; Sulfite; Sulfur; Sucrose; L-tartrate; Tetrathionate; Thiamin; Thymidine; Trimethylamine; Trimethylamine N-oxide; Toluene; Trehalose; Thiosulfate; Undecaprenyl phosphate; Uracil; Xanthine; D-Xylose.
Boundary reactions, cytosol, leaves the system: 2-Octaprenyl-6-hydroxyphenol; P-Cresol; 4-Hydroxy-benzyl alcohol; 5'-deoxyribose; Heme O; 4-hydroxy-5-methyl-3(2H)-furanone; Lipoate (protein bound); Molybdate.